AGORA2 Escherichia coli KTE34: Tyrosine metabolism
Organism: Escherichia coli KTE34
9 reactions and 17 genes.

- 3,4-Dihydroxymandelaldehyde + H+ + NADH ⇌ 3,4-Dihydroxyphenylethyleneglycol + NAD+ in the cytosol. 3, 4-Dihydroxyphenylethyleneglycol:NAD+ Oxidoreductase (EC 1.1.1.1), encoded by WP_000737348.1 or WEY_RS19330 or WEY_RS21360 or WP_000741518.1 or WP_001058802.1 or WEY_RS02140 or WEY_RS11415 or WEY_RS15515.
- L-Arogenate + NAD+ ⇌ CO2 + NADH + L-tyrosine in the cytosol. Arogenate dehydrogenase (NAD+) (EC 1.3.1.43), encoded by 1169352.3.3370_10_23.peg.
- S-Adenosyl-L-methionine + NADPH + L-tyrosine ⇌ 5-Deoxyadenosine + H+ + Iminoglycine + L-methionine + NADP+ + p-Cresol in the cytosol. 2-iminoacetate synthase, encoded by 1169352.3.4929.peg.
- 2-Oxoglutarate + L-tyrosine ⇌ 3-(4-hydroxyphenyl)pyruvate + L-glutamate in the cytosol. Tyrosine Transaminase (EC 2.6.1.1, 2.6.1.5, 2.6.1.57, 2.6.1.9), encoded by 1169352.3.2322_20.peg or 1169352.3.2789_21.peg or 1169352.3.54_16.peg.
- 3-(4-hydroxyphenyl)pyruvate + O2 → CO2 + homogentisate in the cytosol. 4-Hydroxyphenylpyruvate:Oxygen Oxidoreductase (EC 1.13.11.27), encoded by WEY_RS21630 or WEY_RS21630.
- Maleylpyruvate ⇌ 3-Fumarylpyruvate in the cytosol. 3-Maleylpyruvate cis-trans-isomerase, encoded by WP_000861334.1.
- NAD+ + Prephenate → 3-(4-hydroxyphenyl)pyruvate + CO2 + NADH in the cytosol. prephenate dehydrogenase (EC 1.3.1.12), encoded by 1169352.3.3370_10_23.peg.
- NADP+ + Prephenate → 3-(4-hydroxyphenyl)pyruvate + CO2 + NADPH in the cytosol. PrephenateNADP+ oxidoreductase(decarboxylating) (EC 1.3.1.13), encoded by WEY_RS07265.
- H2O + O2 + Tyramine → (4-hydroxyphenyl)acetaldehyde + Hydrogen peroxide + Ammonium in the cytosol. Tyramine:Oxygen Oxidoreductase (Deaminating) (Flavin-Containing) (Cytosol) (EC 1.4.3.21, 1.4.3.4, 1.4.9.2, 1.4.99.4), encoded by WEY_RS15935.